Butanoate metabolism in an organism or community that the file does not name
Subsystem of Model Exported from COBRA Toolbox (emilpaulitz/PCM), a genome-scale metabolic model of an organism or community that the file does not name. It holds 5 reactions.

1. L-glutamate 1-carboxy-lyase (4-aminobutanoate-forming), EC 4.1.1.15
   Glutamate + H+, proton + 0.447034 prot_standard => 4-Aminobutanoate + CO2, carbon dioxide  (chloroplast)
   Note: Evidence and GPR from Uniprot or BRENDA

2. 4-aminobutanoate:2-oxoglutarate aminotransferase, EC 2.6.1.19
   alpha-Ketoglutarate, 2-Oxoglutarate + H+, proton + 4-Aminobutanoate + 0.447034 prot_standard => Glutamate + Succinate semialdehyde  (chloroplast)
   Note: Evidence and GPR from Uniprot or BRENDA

3. 4-aminobutanoate:2-oxoglutarate aminotransferase (reversible), EC 2.6.1.19
   Glutamate + Succinate semialdehyde + 0.447034 prot_standard => alpha-Ketoglutarate, 2-Oxoglutarate + H+, proton + 4-Aminobutanoate  (chloroplast)
   Note: Evidence and GPR from Uniprot or BRENDA

4. succinate-semialdehyde:NAD+ oxidoreductase, EC 1.2.1.16, 1.2.1.24
   H2O, water + Succinate semialdehyde + NAD+ + 0.447034 prot_standard => NADH + Succinate + H+, proton  (chloroplast)
   Note: Evidence and GPR from Uniprot or BRENDA

5. succinate:quinone oxidoreductase, EC 1.3.5.1
   Succinate + Quinone + 0.447034 prot_standard => 2 H+, proton + Hydroquinone + Fumarate  (chloroplast)
   Note: Imported from aragem model, gpr from Uniprot